Lactobacillus rhamnosus L34 (Tjmoutinho/Lactobacillus): Folate biosynthesis
Organism: Lacticaseibacillus rhamnosus
4 reactions and 2 genes.
The model file names no subsystems; reactions are grouped by the subsystem or pathway that their identifiers have in BiGG, VMH, KEGG or MetaCyc, so a group may be only a fragment of its pathway.

1. 5,6,7,8-tetrahydrobiopterin:NAD+ oxidoreductase (rxn01313_c), EC 1.5.1.34, 1.6.99.7
   NADH + H+ + Dihydrobiopterin <-> NAD + Tetrahydrobiopterin  (cytosol)
   Genes: 1390384_._3_._peg_._416

2. 5,6,7,8-tetrahydrobiopterin:NADP+ oxidoreductase (rxn01314_c), EC 1.5.1.34
   NADPH + H+ + Dihydrobiopterin <-> NADP + Tetrahydrobiopterin  (cytosol)
   Genes: 1390384_._3_._peg_._416

3. 7,8-dihydropteroate:L-glutamate ligase (ADP-forming) (rxn01603_c), EC 6.3.2.12, 6.3.2.17
   ATP + L-Glutamate + Dihydropteroate -> ADP + Phosphate + H+ + Dihydrofolate  (cytosol)
   Genes: 1390384_._3_._peg_._585 and 1390384_._3_._peg_._585

4. Tetrahydrofolate:L-glutamate gamma-ligase (ADP-forming) (rxn00689_c), EC 6.3.2.17
   ATP + L-Glutamate + Tetrahydrofolate -> ADP + Phosphate + H+ + THF-L-glutamate  (cytosol)
   Genes: 1390384_._3_._peg_._585 and 1390384_._3_._peg_._585